Reactions with no subsystem in Chlamydia trachomatis A/7249 (part 2 of 3)
Subsystem of Path2Models BMID000000142300, a genome-scale metabolic model of Chlamydia trachomatis A/7249. It holds 364 reactions and 152 genes.

reaction | equation | compartment | EC | gene rule | PMID
MNXR64075_i | H(+) + a cis,cis-delta11,23-3-oxo-C42:2-[acp] + NADPH <=> a cis,cis-delta11,23-3-hydroxyC42:2-[acp] + NADP(+) | intracellular | 1.1.1.100 | MetaCyc_GJU4_251_MONOMER | -
MNXR64058_i | H(+) + a cis,cis-delta5,17-3-oxo-C36:2-[acp] + NADPH <=> a cis,cis-delta5,17-3-hydroxyC36:2[acp] + NADP(+) | intracellular | 1.1.1.100 | MetaCyc_GJU4_251_MONOMER | -
MNXR64025_i | H(+) + a cis,cis-delta17,35-3-oxo-C54:2-[acp] + NADPH <=> a cis,cis-delta17,35-3-hydroxyC54:2-[acp] + NADP(+) | intracellular | 1.1.1.100 | MetaCyc_GJU4_251_MONOMER | -
MNXR64037_i | H(+) + a cis,cis-delta9,21-3-oxo-C40:2-[acp] + NADPH <=> a cis,cis-delta9,21-3-hydroxyC40:2-[acp] + NADP(+) | intracellular | 1.1.1.100 | MetaCyc_GJU4_251_MONOMER | -
MNXR64011_i | H(+) + a cis,cis-delta13,31-3-oxo-C50:2-[acp] + NADPH <=> a cis,cis-delta13,31-3-hydroxy C50:2-[acp] + NADP(+) | intracellular | 1.1.1.100 | MetaCyc_GJU4_251_MONOMER | -
MNXR64052_i | H(+) + a cis-delta7-3-oxo-C26:1-[acp] + NADPH <=> a cis-delta7-3-hydroxyC26:1-[acp] + NADP(+) | intracellular | 1.1.1.100 | MetaCyc_GJU4_251_MONOMER | -
MNXR64073_i | H(+) + a cis,cis-delta9,27-3-oxo-C46:2-[acp] + NADPH <=> a cis,cis-delta9,27-3-hydroxyC46:2-[acp] + NADP(+) | intracellular | 1.1.1.100 | MetaCyc_GJU4_251_MONOMER | -
MNXR64065_i | H(+) + a cis,cis-delta15,27-3-oxo-C46:2-[acp] + NADPH <=> a cis,cis-delta15,27-3-hydroxyC46:2-[acp] + NADP(+) | intracellular | 1.1.1.100 | MetaCyc_GJU4_251_MONOMER | -
MNXR64059_i | H(+) + a cis,cis-delta19,37-3-oxo-C56:2-[acp] + NADPH <=> a cis,cis-delta19,37-3-hydroxy-C56:2-[acp] + NADP(+) | intracellular | 1.1.1.100 | MetaCyc_GJU4_251_MONOMER | -
MNXR64051_i | H(+) + a cis-delta15-3-oxo-C34:1-[acp] + NADPH <=> a cis-delta15-3-hydroxyC34:1-[acp] + NADP(+) | intracellular | 1.1.1.100 | MetaCyc_GJU4_251_MONOMER | -
MNXR64039_i | H(+) + a cis-delta13-3-oxo-C32:1-[acp] + NADPH <=> a cis-delta13-3-hydroxyC32:1-[acp] + NADP(+) | intracellular | 1.1.1.100 | MetaCyc_GJU4_251_MONOMER | -
MNXR23888_i | H(+) + a 3-oxo-petroslinoyl-[acp] + NADPH <=> a (R)-3-hydroxypetroselinoyl-[acp] + NADP(+) | intracellular | 1.1.1.100 | MetaCyc_GJU4_251_MONOMER | -
MNXR23889_i | a petrosel-2-enoyl-[acp] + H2O <=> a (R)-3-hydroxypetroselinoyl-[acp] | intracellular | 4.2.1.- | - | -
MNXR21506_i | H(+) + a 3-oxo-glutaryl-[acp] methyl ester + NADPH <=> a 3R-hydroxyglutaryl-[acp] methyl ester + NADP(+) | intracellular | 1.1.1.100 | - | -
MNXR21507_i | a 3R-hydroxyglutaryl-[acp] methyl ester <=> an enoylglutaryl-[acp] methyl ester + H2O | intracellular | 4.2.1.59 | - | -
MNXR23882_i | H(+) + NADPH + a 3-oxo-palmitoyl-[acp] <=> an (R)-3-hydroxypalmitoyl-[acp] + NADP(+) | intracellular | 1.1.1.100 | MetaCyc_GJU4_251_MONOMER or MetaCyc_GJU4_863_MONOMER | -
MNXR20008_i | H2O + a trans hexadecenoyl-[acp] <=> an (R)-3-hydroxypalmitoyl-[acp] | intracellular | 4.2.1.59 | MetaCyc_GJU4_863_MONOMER | -
MNXR23866_i | H(+) + NADPH + a trans hex-2-enoyl-[acp] <=> NADP(+) + a hexanoyl-[acp] | intracellular | 1.3.1.39 | MetaCyc_GJU4_863_MONOMER | -
MNXR63793_i | H(+) + a hexanoyl-[acp] + malonyl-CoA <=> CoA + CO(2) + a 3-oxo-octanoyl-[acp] | intracellular | 2.3.1.41 | MetaCyc_GJU4_863_MONOMER | -
MNXR23868_i | H(+) + NADPH + a 3-oxo-octanoyl-[acp] <=> a (R)-3-hydroxyoctanoyl-[acp] + NADP(+) | intracellular | 1.1.1.100 | MetaCyc_GJU4_251_MONOMER or MetaCyc_GJU4_863_MONOMER | -
MNXR20007_i | H2O + a trans oct-2-enoyl-[acp] <=> a (R)-3-hydroxyoctanoyl-[acp] | intracellular | 4.2.1.59 | MetaCyc_GJU4_863_MONOMER | -
MNXR23876_i | H(+) + NADPH + a trans dodec-2-enoyl-[acp] <=> NADP(+) + a dodecanoyl-[acp] | intracellular | 1.3.1.39 | - | -
MNXR63796_i | H(+) + a dodecanoyl-[acp] + malonyl-CoA <=> CoA + CO(2) + a 3-oxo-myristoyl-[acp] | intracellular | 2.3.1.41 | MetaCyc_GJU4_863_MONOMER | -
MNXR63792_i | H(+) + a butyryl-[acp] + malonyl-CoA <=> CoA + CO(2) + a 3-oxo-hexanoyl-[acp] | intracellular | 2.3.1.41 | MetaCyc_GJU4_863_MONOMER | -
MNXR23864_i | H(+) + NADPH + a 3-oxo-hexanoyl-[acp] <=> an (R)-3-hydroxyhexanoyl-[acp] + NADP(+) | intracellular | 1.1.1.100 | MetaCyc_GJU4_251_MONOMER or MetaCyc_GJU4_863_MONOMER | -
MNXR23865_i | H2O + a trans hex-2-enoyl-[acp] <=> an (R)-3-hydroxyhexanoyl-[acp] | intracellular | 4.2.1.59 | - | -
MNXR62742_i | H(+) + NADPH + a 3-oxo-docosapentaenoyl [acp] <=> NADP(+) + 3R-hydroxy-docosapentaenoyl [acp] | intracellular | 1.1.1.100 | MetaCyc_GJU4_251_MONOMER or MetaCyc_GJU4_863_MONOMER | -
MNXR23883_i | H(+) + NADPH + a trans hexadecenoyl-[acp] <=> a palmitoyl-[acp] + NADP(+) | intracellular | 1.3.1.39 | - | -
RXN3O-1803 | a palmitoyl-[acp] + a malonyl-[acp] <=> a 3-oxo-stearoyl-[acp] + CO(2) + holo-[acyl-carrier protein] | intracellular | - | - | -
MNXR36778_i | a 3-oxo-cis-vaccenoyl-[acp] + CO(2) + holo-[acyl-carrier protein] <=> a palmitoleoyl-[acp] + a malonyl-[acp] | intracellular | 2.3.1.179 | - | -
MNXR24531_i | CoA + CO(2) + a 3-oxo-behenoyl-[acp] <=> icosanoyl-CoA(4-) + a malonyl-[acp] | intracellular | 2.3.1.41 | MetaCyc_GJU4_253_MONOMER or MetaCyc_GJU4_819_MONOMER | -
MNXR37885_i | CO(2) + a 3-oxo-palmitoyl-[acp] + holo-[acyl-carrier protein] <=> a myristoyl-[acp] + a malonyl-[acp] | intracellular | 2.3.1.41 | - | -
MNXR23880_i | H(+) + NADPH + a trans tetradec-2-enoyl-[acp] <=> NADP(+) + a myristoyl-[acp] | intracellular | 1.3.1.39 | - | -
MNXR63797_i | H(+) + a myristoyl-[acp] + malonyl-CoA <=> CoA + CO(2) + a 3-oxo-palmitoyl-[acp] | intracellular | 2.3.1.41 | MetaCyc_GJU4_863_MONOMER | -
MNXR63794_i | H(+) + an octanoyl-[acp] + malonyl-CoA <=> CoA + CO(2) + a 3-oxo-decanoyl-[acp] | intracellular | 2.3.1.41 | MetaCyc_GJU4_863_MONOMER | -
MNXR23871_i | H(+) + NADPH + a 3-oxo-decanoyl-[acp] <=> NADP(+) + an (R)-3-hydroxydecanoyl-[acp] | intracellular | 1.1.1.100 | MetaCyc_GJU4_251_MONOMER or MetaCyc_GJU4_863_MONOMER | -
MNXR20342_i | H2O + a trans-Δ2-decenoyl-[acp] <=> an (R)-3-hydroxydecanoyl-[acp] | intracellular | 4.2.1.59 | MetaCyc_GJU4_863_MONOMER | -
MNXR23861_i | H(+) + NADPH + an acetoacetyl-[acp] <=> NADP(+) + a (R)-3-hydroxybutanoyl-[acp] | intracellular | 1.1.1.100 | MetaCyc_GJU4_251_MONOMER or MetaCyc_GJU4_863_MONOMER | -
MNXR20006_i | H2O + a crotonyl-[acp] <=> a (R)-3-hydroxybutanoyl-[acp] | intracellular | 4.2.1.59 | - | -
MNXR23862_i | H(+) + NADPH + a crotonyl-[acp] <=> NADP(+) + a butyryl-[acp] | intracellular | 1.3.1.39 | MetaCyc_GJU4_863_MONOMER | -
MNXR37880_i | CO(2) + a 3-oxo-hexanoyl-[acp] + holo-[acyl-carrier protein] <=> a butyryl-[acp] + a malonyl-[acp] | intracellular | 2.3.1.41 | - | -
MNXR23948_i | H(+) + NADH(2-) + a crotonyl-[acp] <=> a butyryl-[acp] + NAD(+) | intracellular | 1.3.1.9 | - | -
MNXR55548_i: Dihydrolipoamide:NAD+ oxidoreductase | H(+) + NADH(2-) + lipoamide <=> (R)-dihydrolipoamide + NAD(+) | intracellular | 1.8.1.4 | MetaCyc_GJU4_588_MONOMER | -
MNXR20330_i | H(+) + NADH(2-) + a trans-2-enoyl-[acyl-carrier protein] <=> a 2,3,4-saturated fatty acyl-[acp] + NAD(+) | intracellular | 1.3.1.9 | - | -
MNXR23954_i | H(+) + NADH(2-) + a trans hexadecenoyl-[acp] <=> a palmitoyl-[acp] + NAD(+) | intracellular | 1.3.1.9 | - | -
MNXR37887_i | H2O + a palmitoyl-[acp] <=> H(+) + palmitate + holo-[acyl-carrier protein] | intracellular | 3.1.2.14 | - | -
MNXR63989_i | an octanoyl-[acp] + lipoylprotein <=> a [lipoyl-carrier protein] N6-octanoyl-L-lysine + holo-[acyl-carrier protein] | intracellular | 2.3.1.181 | - | -
MNXR63877_i | ATP + octanoate + lipoylprotein <=> diphosphate(3-) + AMP + a [lipoyl-carrier protein] N6-octanoyl-L-lysine | intracellular | - | - | -
MNXR63990_i | 2 5'-deoxyadenosine + 2 L-methionine zwitterion + a [lipoyl-carrier protein] N6-lipoyl-L-lysine <=> 2 S-adenosyl-L-methionine + a [lipoyl-carrier protein] N6-octanoyl-L-lysine + 2 hydrogen sulfide | intracellular | 2.8.1.8 | MetaCyc_GJU4_589_MONOMER | -
MNXR710_i | H(+) + S-adenosyl-L-homocysteine + menaquinol-8 <=> S-adenosyl-L-methionine + 2-demethylmenaquinol-8 | intracellular | 2.1.1.163 | MetaCyc_GJU4_454_MONOMER | -
MNXR59168_i: S-adenosyl-L-methionine:tRNA 5-methylaminomethyl-2-thiouridine methyltransferase | H(+) + S-adenosyl-L-homocysteine + tRNA containing 5-methylaminomethyl-2-thiouridylate <=> S-adenosyl-L-methionine + a tRNA containing 5-aminomethyl-2-thiouridine | intracellular | 2.1.1.61 | MetaCyc_GJU4_301_MONOMER | -
MNXR62389_i | S-adenosyl-L-homocysteine + malonyl-CoA methyl ester <=> S-adenosyl-L-methionine + malonyl-CoA | intracellular | 2.1.1.197 | - | -
MNXR24845_i | S-adenosyl-L-homocysteine + N7-methylguanine46 in tRNA <=> guanine46 in tRNA + S-adenosyl-L-methionine | intracellular | 2.1.1.33 | MetaCyc_GJU4_882_MONOMER | -
MNXR57541_i | H(+) + S-adenosyl-L-homocysteine + N1-methylguanine9 in tRNA <=> guanine9 in tRNA + S-adenosyl-L-methionine | intracellular | 2.1.1.221 | MetaCyc_GJU4_28_MONOMER | -
MNXR57540_i | H(+) + S-adenosyl-L-homocysteine + N1-methylguanine37 in tRNA <=> guanine37 in tRNA + S-adenosyl-L-methionine | intracellular | 2.1.1.228 | MetaCyc_GJU4_28_MONOMER | -
MNXR1632_i | H(+) + S-adenosyl-L-homocysteine + ubiquinol-8 <=> S-adenosyl-L-methionine + 3-demethylubiquinol-8 | intracellular | 2.1.1.64 | - | -
MNXR63932_i | H(+) + a 1,2-diacylglycerol-3-phosphate + CTP(3-) <=> diphosphate(3-) + a CDP-2,3,4-saturated-diacylglycerol | intracellular | 2.7.7.41 | MetaCyc_GJU4_478_MONOMER | -
MNXR63196_i | 2 H(+) + diphosphate(3-) + AMP + a [tRNAIle2]-2-lysidine34 <=> a [tRNAIle2]-cytidine34 + ATP + L-lysinium(1+) | intracellular | 6.3.4.19 | MetaCyc_GJU4_895_MONOMER | -
MNXR63715_i | 4-hydroxybenzoate + all-trans-Heptaprenyl diphosphate <=> diphosphate(3-) + 3-heptaprenyl-4-hydroxybenzoate | intracellular | 2.5.1.39 | MetaCyc_GJU4_230_MONOMER | -
MNXR56197_i | H(+) + diphosphate(3-) + 3-decaprenyl-4-hydroxybenzoate <=> 4-hydroxybenzoate + all-trans-decaprenyl diphosphate | intracellular | 2.5.1.39 | MetaCyc_GJU4_230_MONOMER | -
MNXR21421_i | 4-hydroxybenzoate + a polyisoprenyl diphosphate <=> diphosphate(3-) + a 4-hydroxy-3-polyprenylbenzoate | intracellular | 2.5.1.39 | MetaCyc_GJU4_230_MONOMER | -
MNXR4373_i: diphosphate phosphohydrolase | H(+) + 2 phosphate <=> diphosphate(3-) + H2O | intracellular | 3.6.1.1 | MetaCyc_GJU4_821_MONOMER | -
MNXR63935_i | Dimethylallyl diphosphate + polynucleotide <=> diphosphate(3-) + a tRNA containing N6-dimethylallyladenosine | intracellular | 2.5.1.75 | MetaCyc_GJU4_815_MONOMER | -
MNXR62071_i | ATP + messenger RNA <=> diphosphate(3-) + messenger RNA | intracellular | 2.7.7.19 | MetaCyc_GJU4_432_MONOMER or MetaCyc_GJU4_744_MONOMER | -
MNXR59141_i: Deoxynucleoside triphosphate:DNA deoxynucleotidyltransferase | 2'-deoxyribonucleoside triphosphate + DNA <=> diphosphate(3-) + DNA | intracellular | 2.7.7.31, 2.7.7.49, 2.7.7.7 | MetaCyc_GJU4_79_MONOMER or MetaCyc_GJU4_275_MONOMER or MetaCyc_GJU4_523_MONOMER or MetaCyc_GJU4_567_MONOMER or MetaCyc_GJU4_576_MONOMER | -
MNXR61655_i | H2O + a RNA-DNA hybrid <=> DNA + a nucleoside monophosphate | intracellular | 3.1.26.4 | MetaCyc_GJU4_30_MONOMER | -
MNXR37944_i | a tRNA precursor with a 5' extension and a long 3' trailer <=> a tRNA precursor with a 5' extension + a nucleoside monophosphate | intracellular | 3.1.13.1 | MetaCyc_GJU4_419_MONOMER | -
MNXR37999_i | ribonucleoside diphosphate + a tRNA precursor with a 5' extension <=> a tRNA precursor with a 5' extension and a short 3' extension + phosphate | intracellular | 2.7.7.56 | MetaCyc_GJU4_897_MONOMER | -
MNXR37998_i | a tRNA precursor with a 5' extension and a long 3' trailer <=> a tRNA precursor with a 5' extension and a short 3' extension + a nucleoside monophosphate | intracellular | 3.1.13.1 | MetaCyc_GJU4_366_MONOMER or MetaCyc_GJU4_419_MONOMER | -
MNXR38001_i | a tRNA precursor with a 5' extension and a short 3' extension <=> a tRNA precursor with a 5' extension + a nucleoside monophosphate | intracellular | 3.1.13.5 | - | -
MNXR24308_i | a tRNA precursor with a 5' extension <=> a single-stranded RNA + an uncharged tRNA | intracellular | 3.1.26.5 | MetaCyc_GJU4_366_MONOMER | -
MNXR19663_i | RNase III mRNA processing substrate <=> RNase III processing product mRNA + 2 a single-stranded RNA | intracellular | 3.1.26.3 | MetaCyc_GJU4_311_MONOMER or MetaCyc_GJU4_366_MONOMER | -
MNXR24321_i | RNase E mRNA processing substrate <=> RNase E processing product mRNA + a single-stranded RNA | intracellular | 3.1.26.12 | MetaCyc_GJU4_366_MONOMER or MetaCyc_GJU4_859_MONOMER | -
MNXR19661_i | RNase E degradation substrate mRNA <=> a single-stranded RNA | intracellular | 3.1.26.12 | MetaCyc_GJU4_366_MONOMER or MetaCyc_GJU4_859_MONOMER | -
MNXR24322_i | 5S rRNA + 2 a single-stranded RNA <=> 9S rRNA | intracellular | 3.1.26.12 | MetaCyc_GJU4_366_MONOMER or MetaCyc_GJU4_859_MONOMER | -
MNXR24323_i | RNase G degradation substrate mRNA <=> 2 a single-stranded RNA | intracellular | 3.1.26.12 | MetaCyc_GJU4_366_MONOMER or MetaCyc_GJU4_859_MONOMER | -
MNXR19665_i | a tRNA precursor with a 5' extension and a short 3' extension <=> a single-stranded RNA + a tRNA precursor with a short 3' extension | intracellular | 3.1.26.5 | MetaCyc_GJU4_366_MONOMER or MetaCyc_GJU4_833_MONOMER or MetaCyc_GJU4_834_MONOMER | -
MNXR38002_i | a tRNA precursor with a short 3' extension <=> an uncharged tRNA + a nucleoside monophosphate | intracellular | 3.1.13.5 | - | -
MNXR38000_i | ribonucleoside diphosphate + an uncharged tRNA <=> a tRNA precursor with a short 3' extension + phosphate | intracellular | 2.7.7.56 | MetaCyc_GJU4_897_MONOMER | -
MNXR38004_i | a nucleoside monophosphate <=> mutated tRNA | intracellular | 3.1.13.1 | MetaCyc_GJU4_419_MONOMER | -
MNXR36848_i | a nucleoside monophosphate <=> RNase II degradation substrate mRNA | intracellular | 3.1.13.1 | MetaCyc_GJU4_366_MONOMER or MetaCyc_GJU4_419_MONOMER | -
MNXR61637_i | H2O + single-stranded DNA <=> a single-stranded oligodeoxyribonucleotide + a nucleoside monophosphate | intracellular | 3.1.11.6 | MetaCyc_GJU4_347_MONOMER or MetaCyc_GJU4_348_MONOMER | -
MNXR36394_i: 5'-ribonucleotide phosphohydrolase | H2O + a nucleoside monophosphate <=> ribonucleoside + phosphate | intracellular | 3.1.3.31, 3.1.3.5 | MetaCyc_GJU4_229_MONOMER | -
MNXR24313_i | a polycistronic tRNA precursor <=> a tRNA precursor with a 5' extension and a short 3' extension + a polycistronic tRNA precursor | intracellular | 3.1.26.12 | MetaCyc_GJU4_366_MONOMER or MetaCyc_GJU4_859_MONOMER | -
MNXR24306_i | a polycistronic tRNA precursor <=> a polycistronic tRNA precursor + a tRNA precursor with a 5' extension and a long 3' trailer | intracellular | 3.1.26.12 | MetaCyc_GJU4_366_MONOMER or MetaCyc_GJU4_859_MONOMER | -
MNXR14612_i | diphosphate(3-) + RNA <=> RNA + ribonucleoside triphosphate | intracellular | 2.7.7.48, 2.7.7.6 | MetaCyc_GJU4_329_MONOMER or MetaCyc_GJU4_538_MONOMER | -
MNXR61660_i | RNA + H2O <=> a 3' phosphooligonucleotide + nucleoside 3'-phosphate | intracellular | 3.1.27.1, 3.1.27.5 | MetaCyc_GJU4_366_MONOMER | -
MNXR17217_i | RNA + ribonucleoside diphosphate <=> RNA + phosphate | intracellular | 2.7.7.56, 2.7.7.8 | MetaCyc_GJU4_897_MONOMER | -
MNXR8314_i: ATP:nucleoside-diphosphate phosphotransferase | H(+) + ATP + ribonucleoside diphosphate <=> ribonucleoside triphosphate + ADP | intracellular | 2.7.4.6 | MetaCyc_GJU4_531_MONOMER | -
MNXR24114_i | H(+) + an apo glycine-cleavage complex H protein + lipoate + ATP <=> diphosphate(3-) + AMP + a [glycine-cleavage complex H protein] N6-lipoyl-L-lysine | intracellular | 2.7.7.63 | MetaCyc_GJU4_299_MONOMER or MetaCyc_GJU4_530_MONOMER | -
MNXR62758_i | AMP + a [glycine-cleavage complex H protein] N6-lipoyl-L-lysine <=> an apo glycine-cleavage complex H protein + lipoyl-AMP(1-) | intracellular | 2.7.7.63 | MetaCyc_GJU4_299_MONOMER or MetaCyc_GJU4_530_MONOMER | -
MNXR63595_i | AMP + a [lipoyl-carrier protein] N6-lipoyl-L-lysine <=> lipoyl-AMP(1-) + lipoylprotein | intracellular | 2.7.7.63 | MetaCyc_GJU4_299_MONOMER or MetaCyc_GJU4_530_MONOMER | -
MNXR62751_i | H2O + a [lipoyl-carrier protein] N6-lipoyl-L-lysine <=> lipoate + lipoylprotein | intracellular | 3.5.1.- | - | -
MNXR62752_i | a [lipoyl-carrier protein] N6-lipoyl-L-lysine + glycine cleavage system lipoyl carrier <=> a [glycine-cleavage complex H protein] N6-lipoyl-L-lysine + lipoylprotein | intracellular | 2.3.1.200 | - | -
MNXR24017_i | diphosphate(3-) + a carboxy-adenylated-[ThiS sulfur-carrier protein] <=> a ThiS sulfur-carrier protein + ATP | intracellular | 2.7.7.73 | - | -
MNXR24802_i | 2-iminoacetate + 1-deoxy-D-xylulose 5-phosphate(2-) + a thiocarboxy-adenylated-[ThiS-Protein] <=> a ThiS sulfur-carrier protein + 2 H2O + (R,Z)- 2-(2-carboxy-4-methylthiazol-5(2H)-ylidene)ethyl phosphate | intracellular | 2.8.1.10 | - | -
MNXR20176_i | a biotinylated [BCCP monomer] + diphosphate(3-) + AMP <=> a [biotin-carboxyl-carrier protein monomer] + ATP + biotin | intracellular | 6.3.4.15 | - | -
MNXR37883_i | CO(2) + a 3-oxo-dodecanoyl-[acp] + holo-[acyl-carrier protein] <=> a decanoyl-[acp] + a malonyl-[acp] | intracellular | 2.3.1.41 | - | -
MNXR23872_i | H(+) + NADPH + a trans-Δ2-decenoyl-[acp] <=> NADP(+) + a decanoyl-[acp] | intracellular | 1.3.1.39 | - | -
MNXR23951_i | H(+) + NADH(2-) + a trans-Δ2-decenoyl-[acp] <=> a decanoyl-[acp] + NAD(+) | intracellular | 1.3.1.9 | - | -
MNXR23953_i | H(+) + NADH(2-) + a trans tetradec-2-enoyl-[acp] <=> a myristoyl-[acp] + NAD(+) | intracellular | 1.3.1.9 | - | -
MNXR23952_i | H(+) + NADH(2-) + a trans dodec-2-enoyl-[acp] <=> a dodecanoyl-[acp] + NAD(+) | intracellular | 1.3.1.9 | - | -
MNXR23950_i | H(+) + NADH(2-) + a trans oct-2-enoyl-[acp] <=> an octanoyl-[acp] + NAD(+) | intracellular | 1.3.1.9 | - | -
MNXR23869_i | H(+) + NADPH + a trans oct-2-enoyl-[acp] <=> NADP(+) + an octanoyl-[acp] | intracellular | 1.3.1.39 | - | -
MNXR37882_i | CO(2) + a 3-oxo-decanoyl-[acp] + holo-[acyl-carrier protein] <=> an octanoyl-[acp] + a malonyl-[acp] | intracellular | 2.3.1.41 | - | -
MNXR37881_i | CO(2) + a 3-oxo-octanoyl-[acp] + holo-[acyl-carrier protein] <=> a malonyl-[acp] + a hexanoyl-[acp] | intracellular | 2.3.1.41 | - | -
MNXR23949_i | H(+) + NADH(2-) + a trans hex-2-enoyl-[acp] <=> a hexanoyl-[acp] + NAD(+) | intracellular | 1.3.1.9 | - | -
MNXR22917_i | H(+) + NADH(2-) + a [2-oxoglutarate dehydrogenase E2 protein] N6-lipoyl-L-lysine <=> a [2-oxoglutarate dehydrogenase E2 protein] N6-dihydrolipoyl-L-lysine + NAD(+) | intracellular | 1.8.1.4 | MetaCyc_GJU4_57_MONOMER or MetaCyc_GJU4_588_MONOMER | -
MNXR22918_i | H(+) + NADH(2-) + an [apo BCAA dehydrogenase E2 protein] N6-lipoyl-L-lysine <=> an [apo BCAA dehydrogenase E2 protein] N6-dihydrolipoyl-L-lysine + NAD(+) | intracellular | 1.8.1.4 | MetaCyc_GJU4_360_MONOMER or MetaCyc_GJU4_588_MONOMER | -
MNXR61473_i | H(+) + NADH(2-) + a [lipoyl-carrier protein] N6-lipoyl-L-lysine <=> a [lipoyl-carrier protein] N6-dihydrolipoyl-L-lysine + NAD(+) | intracellular | 1.8.1.4 | MetaCyc_GJU4_588_MONOMER | -
MNXR3956_i: 3-methyl-2-oxobutanoate:NAD+ oxidoreductase (CoA-mehtylpropanoylating) | CoA + 3-methyl-2-oxobutanoate + NAD(+) <=> NADH(2-) + CO(2) + isobutyryl-CoA | intracellular | 1.2.1.25 | MetaCyc_GJU4_360_MONOMER | -
MNXR22349_i | NADH(2-) + H2O <=> (6R)-6beta-hydroxy-1,4,5,6-tetrahydronicotinamide adenine dinucleotide | intracellular | - | - | -
MNXR22348_i | NADH(2-) + H2O <=> (6S)-6beta-hydroxy-1,4,5,6-tetrahydronicotinamide adenine dinucleotide | intracellular | - | - | -
MNXR19616_i | H(+) + NADPH + a 3-oxoacyl-[acp] <=> NADP(+) + a (3R)-3-hydroxyacyl-[acyl-carrier protein] | intracellular | 1.1.1.100 | MetaCyc_GJU4_251_MONOMER or MetaCyc_GJU4_863_MONOMER | -
MNXR19611_i | H2O + a trans-2-enoyl-[acyl-carrier protein] <=> a (3R)-3-hydroxyacyl-[acyl-carrier protein] | intracellular | 4.2.1.59 | MetaCyc_GJU4_863_MONOMER | -
RXN3O-5293 | a stearoyl-[acp] + NADP(+) <=> a trans-octadec-2-enoyl-[acp] + NADPH + H(+) | intracellular | - | - | -
MNXR4893_i: superoxide:superoxide oxidoreductase | 2 H(+) + 2 superoxide <=> hydrogen peroxide + dioxygen | intracellular | 1.15.1.1 | MetaCyc_GJU4_308_MONOMER | -
RXN-13836 | a 7-hydroxy-long-chain acyl-[acp]: + a reduced flavodoxin + dioxygen <=> a 7,8-dihydroxy-long-chain acyl-[acp]: + an oxidized flavodoxin + H2O | intracellular | - | - | -
MNXR24365_i | H2O + dATP + an oxidized flavodoxin <=> ATP + a reduced flavodoxin | intracellular | - | - | -
MNXR63906_i | 4 H(+) + 2 H2O + 2 L-glutamine residue <=> 4 H(+) + 2 an ubiquinol + dioxygen | intracellular | 1.10.3.- | MetaCyc_GJU4_14_MONOMER or MetaCyc_GJU4_15_MONOMER | -
MNXR62587_i | 5 H(+) + 2 H2O + 2 L-glutamine residue <=> 5 H(+) + 2 an ubiquinol + dioxygen | intracellular | 1.10.3.10, 1.10.3.11 | MetaCyc_GJU4_14_MONOMER or MetaCyc_GJU4_15_MONOMER | -
MNXR64189_i | succinate(2-) + L-glutamine residue <=> an ubiquinol + fumarate(2-) | intracellular | 1.3.5.1 | MetaCyc_GJU4_622_MONOMER | -
MNXR52112_i | succinate(2-) + a menaquinone <=> a menaquinol + fumarate(2-) | intracellular | 1.3.5.4 | MetaCyc_GJU4_622_MONOMER | -
MNXR63934_i | protoporphyrinogen(2-) + 3 a menaquinone <=> 3 a menaquinol + Protoporphyrin | intracellular | 1.3.5.3 | - | -
MNXR64188_i | H(+) + CoA + succinate(2-) + GTP <=> GDP(2-) + phosphate + succinyl-CoA | intracellular | 6.2.1.4 | MetaCyc_GJU4_874_MONOMER or MetaCyc_GJU4_875_MONOMER | -
MNXR55661_i: Itaconate:CoA ligase (GDP-forming) | H(+) + CoA + itaconate(2-) + GTP <=> itaconyl-CoA(5-) + GDP(2-) + phosphate | intracellular | 6.2.1.4 | MetaCyc_GJU4_874_MONOMER or MetaCyc_GJU4_875_MONOMER | -
MNXR63988_i | H2O + dGDP + an oxidized NrdH glutaredoxin-like protein <=> GDP(2-) + a reduced NrdH glutaredoxin-like protein | intracellular | 1.17.4.- | - | -
MNXR63987_i | H2O + dADP + an oxidized NrdH glutaredoxin-like protein <=> ADP + a reduced NrdH glutaredoxin-like protein | intracellular | 1.17.4.- | - | -
MNXR24226_i | H(+) + NH4(+) <=> NH4(+) | intracellular | - | - | -
MNXR62931_i | H(+) + 2-iminoacetate + H2O <=> NH4(+) + glyoxylate | intracellular | 1.4.3.19 | - | -
MNXR37222_i | 4 H(+) + H2O + 4 porphobilinogen(1-) <=> 4 H(+) + 4 NH4(+) + hydroxymethylbilane | intracellular | 2.5.1.61 | MetaCyc_GJU4_313_MONOMER | -
MNXR61613_i | pyruvate + 3'-phospho-L-histidine <=> a [protein]-L-histidine + phosphoenolpyruvate | intracellular | 2.7.3.9 | MetaCyc_GJU4_355_MONOMER | -